A KEGG organism pathway
Organism: Scomber japonicus (chub mackerel) (Eukaryotes > Animals > Fishes > other Teleostei)
The steps and any description are KEGG's general ones. This genome's genes are matched to them by orthology.

[Reaction sequence 1]
1) Oxaloacetate + Acetyl-CoA => Citrate. Citrate + CoA <=> Acetyl-CoA + H2O + Oxaloacetate (R00351, EC 2.3.3.1). Catalysed by citrate synthase: cs (128357107).
2) Citrate => Isocitrate. Citrate <=> cis-Aconitate + H2O (R01325, EC 4.2.1.3). Catalysed by aconitate hydratase: 128379064, aco2 (128380991), aco1 (128383335). Then: Isocitrate <=> cis-Aconitate + H2O (R01900, EC 4.2.1.3). Catalysed by aconitate hydratase: 128379064, aco2, aco1. Alternatively: Citrate <=> Isocitrate (R01324, EC 4.2.1.3). Catalysed by aconitate hydratase: 128379064, aco2, aco1.
3) Isocitrate => 2-Oxoglutarate. Isocitrate + NADP+ <=> Oxalosuccinate + NADPH + H+ (R01899, EC 1.1.1.42). Catalysed by isocitrate dehydrogenase: idh2 (128358777), 128358939, idh1 (128367841). Then: Oxalosuccinate <=> 2-Oxoglutarate + CO2 (R00268, EC 1.1.1.42). Catalysed by isocitrate dehydrogenase: idh2, 128358939, idh1. Alternatively: Isocitrate + NADP+ <=> 2-Oxoglutarate + CO2 + NADPH + H+ (R00267, EC 1.1.1.42). Catalysed by isocitrate dehydrogenase: idh2, 128358939, idh1. Alternatively: Isocitrate + NAD+ <=> 2-Oxoglutarate + CO2 + NADH + H+ (R00709, EC 1.1.1.41). Catalysed by isocitrate dehydrogenase (NAD+): idh3b (128355729), 128357427, 128357667, idh3a (128358713), 128359592.

[Further reactions]
3-Methyl-2-oxobutanoic acid <=> L-Valine. L-Valine + 2-Oxoglutarate <=> 3-Methyl-2-oxobutanoic acid + L-Glutamate (R01214, EC 2.6.1.42). Catalysed by branched-chain amino acid aminotransferase: bcat1 (128353069), bcat2 (128378927).
(S)-3-Methyl-2-oxopentanoic acid <=> L-Isoleucine. L-Isoleucine + 2-Oxoglutarate <=> (S)-3-Methyl-2-oxopentanoic acid + L-Glutamate (R02199, EC 2.6.1.42). Catalysed by branched-chain amino acid aminotransferase: bcat1, bcat2.
L-Glutamate => N-Acetyl-L-glutamate. Acetyl-CoA + L-Glutamate <=> CoA + N-Acetyl-L-glutamate (R00259, EC 2.3.1.1). Catalysed by N-acetylglutamate synthase: nags (128378716).
N-Acetylornithine => L-Ornithine. N-Acetylornithine + H2O <=> Acetate + L-Ornithine (R00669, EC 3.5.1.14). Catalysed by aminoacylase: 128355591.
2-Oxoglutarate <=> L-Glutamate. L-Alanine + 2-Oxoglutarate <=> Pyruvate + L-Glutamate (R00258, EC 2.6.1.2). Catalysed by alanine transaminase: gpt2 (128355423), 128362318, gpt (128368580), 128369544, si:ch211-217a12.1 (128382879).
Links 2-Oxoglutarate + L-Phenylalanine and L-Glutamate + Phenylpyruvate. L-Phenylalanine + 2-Oxoglutarate <=> Phenylpyruvate + L-Glutamate (R00694, EC 2.6.1.1). Catalysed by aspartate aminotransferase, cytoplasmic: got1l1 (128364949), got1 (128372652); aspartate aminotransferase, mitochondrial: got2b (128362399).
Links 2-Oxoglutarate + L-Tyrosine and L-Glutamate + 3-(4-Hydroxyphenyl)pyruvate. L-Tyrosine + 2-Oxoglutarate <=> 3-(4-Hydroxyphenyl)pyruvate + L-Glutamate (R00734, EC 2.6.1.1). Catalysed by aspartate aminotransferase, cytoplasmic: got1l1, got1; aspartate aminotransferase, mitochondrial: got2b.
2-Oxoglutarate => Succinyl-CoA. 2-Oxoglutarate + CoA + NAD+ <=> Succinyl-CoA + CO2 + NADH + H+ (R08549, EC 1.2.1.105). Catalysed by 2-oxoglutarate dehydrogenase E1 component: 128364215, 128365095, ogdhl (128372442), ogdhb (128380118); dihydrolipoyl dehydrogenase: dldh (128359160); 2-oxoglutarate dehydrogenase E2 component (dihydrolipoamide succinyltransferase): dlst (128375391).
2-Oxoadipate => Glutaryl-CoA. 2-Oxoadipate + CoA + NAD+ <=> Glutaryl-CoA + CO2 + NADH + H+ (R01933, EC 1.2.1.-). Catalysed by dihydrolipoyl dehydrogenase: dldh; 2-oxoglutarate dehydrogenase E2 component (dihydrolipoamide succinyltransferase): dlst; 2-oxoadipate dehydrogenase E1 component: dhtkd1 (128358395).
2-Oxoadipate <=> L-2-Aminoadipate. L-2-Aminoadipate + 2-Oxoglutarate <=> 2-Oxoadipate + L-Glutamate (R01939, EC 2.6.1.39). Catalysed by kynurenine/2-aminoadipate aminotransferase: aadat (128383943).
Pyruvate => Acetyl-CoA. Pyruvate + CoA + NAD+ <=> Acetyl-CoA + CO2 + NADH + H+ (R00209, EC 1.2.1.104). Catalysed by pyruvate dehydrogenase E1 component subunit alpha: pdha1a (128371335), 128382123; pyruvate dehydrogenase E1 component subunit beta: pdhb (128355898); dihydrolipoyl dehydrogenase: dldh; pyruvate dehydrogenase E2 component (dihydrolipoyllysine-residue acetyltransferase): dlat (128371391).
3-Methyl-2-oxobutanoic acid => 2-Methylpropanoyl-CoA. 3-Methyl-2-oxobutanoic acid + CoA + NAD+ <=> 2-Methylpropanoyl-CoA + CO2 + NADH + H+ (R01210, EC 1.2.1.25). Catalysed by 2-oxoisovalerate dehydrogenase E1 component subunit alpha: bckdha (128360640); 2-oxoisovalerate dehydrogenase E1 component subunit beta: bckdhb (128367100); dihydrolipoyl dehydrogenase: dldh; 2-oxoisovalerate dehydrogenase E2 component (dihydrolipoyl transacylase): dbt (128362390).
2-Oxobutanoate <=> (S)-2-Aminobutanoate. (S)-2-Aminobutanoate + 2-Oxoglutarate <=> 2-Oxobutanoate + L-Glutamate (R10991, EC 2.6.1.42). Catalysed by branched-chain amino acid aminotransferase: bcat1, bcat2.
2-Oxobutanoate <=> (S)-2-Aminobutanoate. L-Alanine + 2-Oxobutanoate <=> Pyruvate + (S)-2-Aminobutanoate (R10992, EC 2.6.1.44). Catalysed by alanine-glyoxylate transaminase / (R)-3-amino-2-methylpropionate-pyruvate transaminase: 128380541, 128380545.
(S)-3-Methyl-2-oxopentanoic acid => (S)-2-Methylbutanoyl-CoA. (S)-3-Methyl-2-oxopentanoic acid + CoA + NAD+ <=> (S)-2-Methylbutanoyl-CoA + CO2 + NADH + H+ (R03171, EC 1.2.1.25). Catalysed by 2-oxoisovalerate dehydrogenase E1 component subunit alpha: bckdha; 2-oxoisovalerate dehydrogenase E1 component subunit beta: bckdhb; dihydrolipoyl dehydrogenase: dldh; 2-oxoisovalerate dehydrogenase E2 component (dihydrolipoyl transacylase): dbt.
Oxaloacetate <=> L-Aspartate. L-Aspartate + 2-Oxoglutarate <=> Oxaloacetate + L-Glutamate (R00355, EC 2.6.1.1). Catalysed by aspartate aminotransferase, cytoplasmic: got1l1, got1; aspartate aminotransferase, mitochondrial: got2b.
4-Methyl-2-oxopentanoate <=> L-Leucine. L-Leucine + 2-Oxoglutarate <=> 4-Methyl-2-oxopentanoate + L-Glutamate (R01090, EC 2.6.1.42). Catalysed by branched-chain amino acid aminotransferase: bcat1, bcat2.
4-Methyl-2-oxopentanoate => 3-Methylbutanoyl-CoA. 4-Methyl-2-oxopentanoate + CoA + NAD+ <=> 3-Methylbutanoyl-CoA + CO2 + NADH + H+ (R01651, EC 1.2.1.25). Catalysed by 2-oxoisovalerate dehydrogenase E1 component subunit alpha: bckdha; 2-oxoisovalerate dehydrogenase E1 component subunit beta: bckdhb; dihydrolipoyl dehydrogenase: dldh; 2-oxoisovalerate dehydrogenase E2 component (dihydrolipoyl transacylase): dbt.
L-Alanine <=> Pyruvate. L-Alanine + Glyoxylate <=> Pyruvate + Glycine (R00369, EC 2.6.1.44). Catalysed by alanine-glyoxylate transaminase / (R)-3-amino-2-methylpropionate-pyruvate transaminase: 128380541, 128380545; alanine-glyoxylate transaminase / serine-glyoxylate transaminase / serine-pyruvate transaminase: agxta (128361682), agxtb (128368498).
Links 2-Oxo-5-methylthiopentanoic acid and Homomethionine. 2-Oxo-5-methylthiopentanoic acid + L-Amino acid <=> Homomethionine + 2-Oxo acid (R08622, EC 2.6.1.-). Catalysed by branched-chain amino acid aminotransferase: bcat1, bcat2.
Links 2-Oxo-6-methylthiohexanoic acid and Dihomomethionine. 2-Oxo-6-methylthiohexanoic acid + L-Amino acid <=> Dihomomethionine + 2-Oxo acid (R08626, EC 2.6.1.-). Catalysed by branched-chain amino acid aminotransferase: bcat1, bcat2.

The pathway described above: 2-Oxocarboxylic acid metabolism - Scomber japonicus (chub mackerel)
KEGG pathway sjo01210
Class: Pathway map

[Modules complete in this genome]
Lysine degradation, lysine => saccharopine => acetoacetyl-CoA (M00032)
Citrate cycle, first carbon oxidation, oxaloacetate => 2-oxoglutarate (M00010)
Citrate cycle, second carbon oxidation, 2-oxoglutarate => oxaloacetate (M00011)
Pyruvate oxidation, pyruvate => acetyl-CoA (M00307)
